Tryptophan metabolism - Escherichia coli K-12 C3026
KEGG pathway ecoc00380
Organism: Escherichia coli K-12 C3026 (Prokaryotes > Bacteria > Enterobacteria > Escherichia)
Projected from a reference pathway through KEGG orthologs, so not all of it need apply to this organism.
Class: Metabolism > Amino acid metabolism

## Reactions
L-Tryptophan => Indole. L-Tryptophan + H2O <=> Indole + Pyruvate + Ammonia (R00673, EC 4.1.99.1). Catalysed by tryptophanase: tnaA (C3026_20105).
3-Hydroxyanthranilate => Cinnavalininate. 2 3-Hydroxyanthranilate + 4 Oxygen <=> Cinnavalininate + 2 Superoxide + 2 Hydrogen peroxide + 2 H+ (R02670, EC 1.11.1.21, 1.11.1.6). Catalysed by catalase: katE (C3026_09900); catalase-peroxidase: C3026_21305.
2-Oxoadipate => Glutaryl-CoA. 2-Oxoadipate + CoA + NAD+ <=> Glutaryl-CoA + CO2 + NADH + H+ (R01933, EC 1.2.1.-). Catalysed by dihydrolipoyl dehydrogenase: C3026_00485; 2-oxoglutarate dehydrogenase E2 component (dihydrolipoamide succinyltransferase): C3026_03640.
Crotonoyl-CoA => (S)-3-Hydroxybutanoyl-CoA. (S)-3-Hydroxybutanoyl-CoA <=> Crotonoyl-CoA + H2O (R03026, EC 4.2.1.17). Catalysed by enoyl-CoA hydratase: C3026_08130; 3-hydroxyacyl-CoA dehydrogenase / enoyl-CoA hydratase / 3-hydroxybutyryl-CoA epimerase: fadJ (C3026_13030); 3-hydroxyacyl-CoA dehydrogenase / enoyl-CoA hydratase / 3-hydroxybutyryl-CoA epimerase / enoyl-CoA isomerase: fadB (C3026_20795).
(S)-3-Hydroxybutanoyl-CoA => Acetoacetyl-CoA. (S)-3-Hydroxybutanoyl-CoA + NAD+ <=> Acetoacetyl-CoA + NADH + H+ (R01975, EC 1.1.1.35). Catalysed by 3-hydroxyacyl-CoA dehydrogenase / enoyl-CoA hydratase / 3-hydroxybutyryl-CoA epimerase: fadJ; 3-hydroxyacyl-CoA dehydrogenase / enoyl-CoA hydratase / 3-hydroxybutyryl-CoA epimerase / enoyl-CoA isomerase: fadB.
Acetoacetyl-CoA => Acetyl-CoA. 2 Acetyl-CoA <=> CoA + Acetoacetyl-CoA (R00238, EC 2.3.1.9). Catalysed by acetyl-CoA C-acetyltransferase: C3026_12430, C3026_15615.
